One subsystem of genome6 (anttonalberdi/metadeep), a genome-scale metabolic model of an organism or community that the file does not name: 5 reactions and 6 genes.
The model file names no subsystems; reactions are grouped by the subsystem or pathway that their identifiers have in BiGG, VMH, KEGG or MetaCyc, so a group may be only a fragment of its pathway.

reaction | equation | compartment | EC | gene rule | PMID
galactose-1-epimerase | β-D-galactopyranose -> α-D-galactopyranose | cytosol | - | NODE_165_length_75004_cov_27.181016_31 | -
galactokinase | α-D-galactopyranose + ATP -> H+ + α-D-galactose 1-phosphate + ADP | cytosol | - | NODE_448_length_41610_cov_32.899940_32 | -
UDP-glucose:α-D-galactose-1-phosphate uridylyltransferase | UDP-α-D-glucose + α-D-galactose 1-phosphate -> UDP-α-D-galactose + α-D-glucopyranose 1-phosphate | cytosol | - | NODE_448_length_41610_cov_32.899940_31 | -
UDP-glucose 4-epimerase | UDP-α-D-glucose <-> UDP-α-D-galactose | cytosol | - | NODE_92_length_94975_cov_33.482585_16 | -
phosphoglucomutase | α-D-glucopyranose 1-phosphate <-> D-glucopyranose 6-phosphate | cytosol | - | (NODE_92_length_94975_cov_33.482585_45) or (NODE_20_length_141765_cov_40.212808_6) | -

Subsystem: D-galactose degradation I (Leloir pathway)